A KEGG organism pathway
Organism: Ferroplasma acidiphilum (Prokaryotes > Archaea > Thermoplasmatota > Ferroplasma)
The steps and any description are KEGG's general ones. This genome's genes are matched to them by orthology.

Reaction sequence 1
(1) D-Glucose 1-phosphate => dTDP-glucose. dTTP + D-Glucose 1-phosphate <=> Diphosphate + dTDP-glucose (R02328, EC 2.7.7.24). Catalysed by glucose-1-phosphate thymidylyltransferase: FAD_0876.
(2) dTDP-glucose => dTDP-4-oxo-6-deoxy-D-glucose. dTDP-glucose <=> dTDP-4-oxo-6-deoxy-D-glucose + H2O (R06513, EC 4.2.1.46). Catalysed by dTDP-glucose 4,6-dehydratase: FAD_0874.
(3) dTDP-4-oxo-6-deoxy-D-glucose <=> dTDP-4-dehydro-beta-L-rhamnose (R06514, EC 5.1.3.13). Catalysed by dTDP-4-dehydrorhamnose 3,5-epimerase: FAD_0873.
(4) dTDP-4-dehydro-beta-L-rhamnose => dTDP-L-rhamnose. dTDP-L-rhamnose + NADP+ <=> dTDP-4-dehydro-beta-L-rhamnose + NADPH + H+ (R02777, EC 1.1.1.133). Catalysed by dTDP-4-dehydrorhamnose reductase: FAD_0875.

Reaction sequence 2
(1) D-Fructose 6-phosphate <=> D-Mannose 6-phosphate. D-Mannose 6-phosphate <=> D-Fructose 6-phosphate (R00772, EC 5.3.1.8). Catalysed by glucose/mannose-6-phosphate isomerase: FAD_0562.
(2) D-Mannose 6-phosphate <=> D-Mannose 1-phosphate (R01818, EC 5.4.2.8). Catalysed by phosphomannomutase / phosphoglucomutase: FAD_0602.
(3) D-Mannose 1-phosphate => GDP-mannose. GTP + D-Mannose 1-phosphate <=> Diphosphate + GDP-mannose (R00885, EC 2.7.7.13). Catalysed by mannose-1-phosphate guanylyltransferase: FAD_0090.

Reaction sequence 3 (genes listed for only part of it)
(1) Sedoheptulose 7-phosphate <=> D-glycero-alpha-D-manno-Heptose 7-phosphate (R09769, EC 5.3.1.28). Catalysed by D-sedoheptulose 7-phosphate isomerase: FAD_1210.
(2) D-glycero-alpha-D-manno-Heptose 7-phosphate => D-glycero-alpha-D-manno-Heptose 1,7-bisphosphate. D-glycero-alpha-D-manno-Heptose 7-phosphate + ATP <=> D-glycero-alpha-D-manno-Heptose 1,7-bisphosphate + ADP (R09770, EC 2.7.1.168). Catalysed by D-glycero-alpha-D-manno-heptose-7-phosphate kinase: FAD_0776, FAD_1211.
(3) D-glycero-alpha-D-manno-Heptose 1,7-bisphosphate => D-glycero-alpha-D-manno-Heptose 1-phosphate. D-glycero-alpha-D-manno-Heptose 1,7-bisphosphate + H2O <=> D-glycero-alpha-D-manno-Heptose 1-phosphate + Orthophosphate (R09771, EC 3.1.3.83). Catalysed by D-glycero-D-manno-heptose 1,7-bisphosphate phosphatase: FAD_0759.
(4) D-glycero-alpha-D-manno-Heptose 1-phosphate => GDP-D-glycero-alpha-D-manno-heptose. Reaction R09772. No gene is listed for this step.

Reaction sequence 4 (genes listed for only part of it)
(1) alpha-D-Glucose => alpha-D-Glucose 6-phosphate. ATP + alpha-D-Glucose <=> ADP + alpha-D-Glucose 6-phosphate (R01786, EC 2.7.1.2). Catalysed by glucokinase: FAD_0277.
(2) alpha-D-Glucose 6-phosphate => D-Glucose 1-phosphate. D-Glucose 1-phosphate <=> alpha-D-Glucose 6-phosphate (R00959, EC 5.4.2.2). Catalysed by phosphomannomutase / phosphoglucomutase: FAD_0602.
(3) D-Glucose 1-phosphate => UDP-glucose. Reaction R00289. No gene is listed for this step.

Further reactions
D-Fructose 6-phosphate => D-Glucosamine 6-phosphate. L-Glutamine + D-Fructose 6-phosphate <=> L-Glutamate + D-Glucosamine 6-phosphate (R00768, EC 2.6.1.16). Catalysed by glutamine---fructose-6-phosphate transaminase (isomerizing): FAD_1456, FAD_1573.
Sedoheptulose 7-phosphate <=> D-glycero-beta-D-manno-Heptose 7-phosphate (R05645, EC 5.3.1.28). Catalysed by D-sedoheptulose 7-phosphate isomerase: FAD_1210.
D-glycero-beta-D-manno-Heptose 1,7-bisphosphate => D-glycero-beta-D-manno-Heptose 1-phosphate. D-glycero-beta-D-manno-Heptose 1,7-bisphosphate + H2O <=> D-glycero-beta-D-manno-Heptose 1-phosphate + Orthophosphate (R05647, EC 3.1.3.82). Catalysed by D-glycero-D-manno-heptose 1,7-bisphosphate phosphatase: FAD_0759.
UDP-glucose <=> UDP-alpha-D-galactose (R00291, EC 5.1.3.2). Catalysed by UDP-glucose 4-epimerase: FAD_1235, FAD_1766.
alpha-D-Glucose 6-phosphate <=> D-Fructose 6-phosphate (R13199, EC 5.3.1.9). Catalysed by glucose/mannose-6-phosphate isomerase: FAD_0562.
UDP-glucose => UDP-6-sulfoquinovose. UDP-glucose + Sulfite <=> UDP-6-sulfoquinovose + H2O (R05775, EC 3.13.1.1). Catalysed by UDP-sulfoquinovose synthase: FAD_1372.

Name of this pathway: Biosynthesis of nucleotide sugars - Ferroplasma acidiphilum
KEGG pathway fai01250
Class: Pathway map

Modules complete in this genome
dTDP-L-Rha biosynthesis, Glc-1P => dTDP-L-Rha (M00793)
GDP-Man biosynthesis, Fru-6P => GDP-Man (M01000)
